KBase model GCF_001190945.1: Glycine, serine and threonine metabolism
Organism: Luteipulveratus mongoliensis
22 reactions and 34 genes.
The model file names no subsystems; reactions are grouped by the subsystem or pathway that their identifiers have in BiGG, VMH, KEGG or MetaCyc, so a group may be only a fragment of its pathway.

1. ATP:L-aspartate 4-phosphotransferase (rxn00337_c0), EC 2.7.2.4
   ATP + L-Aspartate ⇌ ADP + 4-Phospho-L-aspartate  (cytosol)
   Genes: VV02_RS23715

2. L-Aspartate-4-semialdehyde:NADP+ oxidoreductase (phosphorylating) (rxn01643_c0), EC 1.2.1.11
   NADPH + H+ + 4-Phospho-L-aspartate → NADP + Phosphate + L-Aspartate4-semialdehyde  (cytosol)
   Genes: VV02_RS23710 and VV02_RS23705

3. L-Homoserine:NAD+ oxidoreductase (rxn01301_c0), EC 1.1.1.3
   NAD + L-Homoserine ⇌ NADH + H+ + L-Aspartate4-semialdehyde  (cytosol)
   Genes: VV02_RS19550

4. L-Homoserine:NADP+ oxidoreductase (rxn01302_c0), EC 1.1.1.3
   NADP + L-Homoserine ⇌ NADPH + H+ + L-Aspartate4-semialdehyde  (cytosol)
   Genes: VV02_RS19550

5. ATP:(R)-glycerate 3-phosphotransferase (rxn01102_c0), EC 2.7.1.31
   ATP + Glycerate ⇌ ADP + H+ + 3-Phosphoglycerate  (cytosol)
   Genes: VV02_RS06750 and VV02_RS16935

6. 3-Phospho-D-glycerate:NAD+ 2-oxidoreductase (rxn01101_c0), EC 1.1.1.95
   NAD + 3-Phosphoglycerate ⇌ NADH + H+ + 3-Phosphonooxypyruvate  (cytosol)
   Genes: VV02_RS11230 and VV02_RS06780 and VV02_RS18905 and VV02_RS06795 and VV02_RS15295 and VV02_RS01345 and VV02_RS02070 and VV02_RS17515

7. 3-Phosphoserine:2-oxoglutarate aminotransferase (rxn02914_c0), EC 2.6.1.52
   2-Oxoglutarate + phosphoserine ⇌ L-Glutamate + 3-Phosphonooxypyruvate  (cytosol)
   Genes: VV02_RS08095

8. ATP:L-homoserine O-phosphotransferase (rxn01300_c0), EC 2.7.1.39
   ATP + L-Homoserine ⇌ ADP + H+ + O-Phospho-L-homoserine  (cytosol)
   Genes: VV02_RS19540

9. O-phospho-L-homoserine phosphate-lyase (adding water;L-threonine-forming) (rxn01069_c0), EC 4.2.3.1, 4.2.99.2
   H2O + O-Phospho-L-homoserine → Phosphate + L-Threonine  (cytosol)
   Genes: VV02_RS19545

10. L-threonine ammonia-lyase (2-oxobutanoate-forming) (rxn00737_c0), EC 4.3.1.19
   L-Threonine → NH3 + 2-Oxobutyrate  (cytosol)
   Genes: VV02_RS19315 or VV02_RS08210

11. L-Threonine:NAD+ oxidoreductase (rxn01068_c0), EC 1.1.1.103
   NAD + L-Threonine ⇌ NADH + H+ + L-2-Amino-acetoacetate  (cytosol)
   Genes: VV02_RS18675

12. Acetyl-CoA:glycine C-acetyltransferase (rxn00274_c0), EC 2.3.1.29
   Acetyl-CoA + Glycine ⇌ CoA + L-2-Amino-acetoacetate  (cytosol)
   Genes: VV02_RS18680

13. L-threonine acetaldehyde-lyase (glycine-forming) (rxn00541_c0), EC 4.1.2.5
   L-Threonine ⇌ Glycine + Acetaldehyde  (cytosol)
   Genes: VV02_RS07835

14. 5,10-Methylenetetrahydrofolate:glycine hydroxymethyltransferase (rxn00692_c0), EC 2.1.2.1
   H2O + Glycine + 5-10-Methylenetetrahydrofolate ⇌ L-Serine + Tetrahydrofolate  (cytosol)
   Genes: VV02_RS19430

15. L-serine ammonia-lyase (rxn00165_c0), EC 4.2.1.13, 4.3.1.17, 4.3.1.19
   L-Serine → NH3 + Pyruvate  (cytosol)
   Genes: VV02_RS12015

16. L-serine hydro-lyase [adding 1-C-(indol-3-yl)glycerol 3-phosphate; L-tryptophan and glyceraldehyde-3-phosphate-forming] (rxn01964_c0), EC 4.2.1.20
   L-Serine + Indoleglycerol phosphate → H2O + L-Tryptophan + Glyceraldehyde3-phosphate  (cytosol)
   Genes: VV02_RS14130 and VV02_RS14135

17. S-aminomethyldihydrolipoylprotein:(6S)-tetrahydrofolate aminomethyltransferase (ammonia-forming) (rxn06600_c0), EC 2.1.2.10
   Tetrahydrofolate + S-Aminomethyldihydrolipoylprotein → NH3 + 5-10-Methylenetetrahydrofolate + Dihydrolipolprotein  (cytosol)
   Genes: VV02_RS15365 and VV02_RS17055

18. dihydrolipoylprotein:NAD+ oxidoreductase (rxn06493_c0), EC 1.8.1.4
   NAD + Dihydrolipolprotein ⇌ NADH + H+ + Lipoylprotein  (cytosol)
   Genes: (VV02_RS10200 and VV02_RS13485) or (VV02_RS15365 and VV02_RS15390) or VV02_RS15365

19. glycine:lipoylprotein oxidoreductase (decarboxylating and acceptor-aminomethylating) (rxn06377_c0), EC 1.4.4.2
   Glycine + H+ + Lipoylprotein → CO2 + S-Aminomethyldihydrolipoylprotein  (cytosol)
   Genes: VV02_RS15390

20. glycine:oxygen oxidoreductase (deaminating) (rxn00269_c0), EC 1.4.3.19, 1.4.3.2, 1.4.3.3
   H2O + O2 + Glycine → NH3 + H2O2 + Glyoxalate  (cytosol)
   Genes: VV02_RS15895

21. O-phospho-L-serine phosphohydrolase (rxn00420_c0), EC 3.1.3.3
   H2O + phosphoserine → Phosphate + L-Serine  (cytosol)
   Genes: VV02_RS24880

22. L-cystathionine cysteine-lyase (deaminating; 2-oxobutanoate-forming) (rxn00742_c0), EC 4.4.1.1
   H2O + Cystathionine → NH3 + L-Cysteine + 2-Oxobutyrate  (cytosol)
   Genes: VV02_RS09045

Genes: VV02_RS12015, VV02_RS10200, VV02_RS13485, VV02_RS15365, VV02_RS15390, VV02_RS23715, VV02_RS06750, VV02_RS16935, VV02_RS19430, VV02_RS15895, VV02_RS19550, VV02_RS23710, VV02_RS23705, VV02_RS19315, VV02_RS08210, VV02_RS19540, VV02_RS24880, VV02_RS19545, VV02_RS11230, VV02_RS06780, VV02_RS18905, VV02_RS06795, VV02_RS15295, VV02_RS01345, VV02_RS02070, VV02_RS17515, VV02_RS17055, VV02_RS18675, VV02_RS09045, VV02_RS07835, VV02_RS14130, VV02_RS14135, VV02_RS18680, VV02_RS08095